Polyketide sugar unit biosynthesis - Virgibacillus sp. SK37
KEGG pathway vir00523
Organism: Virgibacillus sp. SK37 (Prokaryotes > Bacteria > Bacilli > Virgibacillus)
Derived from the reference map by orthology, which does not show that the pathway is active here.
Class: Metabolism > Metabolism of terpenoids and polyketides

## dTDP-L-Rha biosynthesis, Glc-1P => dTDP-L-Rha (module M00793, partly present)
(1) D-Glucose 1-phosphate => dTDP-glucose. dTTP + D-Glucose 1-phosphate <=> Diphosphate + dTDP-glucose (R02328, EC 2.7.7.24). Catalysed by glucose-1-phosphate thymidylyltransferase: X953_14630.
(2) dTDP-glucose => dTDP-4-oxo-6-deoxy-D-glucose. dTDP-glucose <=> dTDP-4-oxo-6-deoxy-D-glucose + H2O (R06513, EC 4.2.1.46). Catalysed by dTDP-glucose 4,6-dehydratase: X953_14635.
(3) dTDP-4-oxo-6-deoxy-D-glucose => dTDP-4-dehydro-beta-L-rhamnose. Reaction R06514. No gene is listed for this step.
(4) dTDP-4-dehydro-beta-L-rhamnose => dTDP-L-rhamnose. dTDP-L-rhamnose + NADP+ <=> dTDP-4-dehydro-beta-L-rhamnose + NADPH + H+ (R02777, EC 1.1.1.133). Catalysed by dTDP-4-dehydrorhamnose reductase: X953_17600.
